Staphylococcus_aureus_subsp._aureus_NCTC_8325_SEED_model (yw595/SEED): De Novo Purine Biosynthesis
Organism: Staphylococcus aureus subsp. aureus NCTC 8325
11 reactions and 13 genes.

- ATP + ribose-5-phosphate <=> AMP + PRPP in the cytosol. ATP:D-ribose-5-phosphate pyrophosphotransferase (EC 2.7.6.1), encoded by peg.371.
- H2O + L-Glutamine + PRPP => PPi + L-Glutamate + 5-Phosphoribosylamine in the cytosol. 5-Phosphoribosylamine:pyrophosphate phosphoribosyltransferase (EC 2.4.2.14), encoded by peg.973.
- ATP + Glycine + 5-Phosphoribosylamine => ADP + Phosphate + H+ + GAR in the cytosol. 5-Phospho-D-ribosylamine:glycine ligase (ADP-forming) (EC 6.3.4.13), encoded by peg.977.
- 10-Formyltetrahydrofolate + GAR <=> H+ + Tetrahydrofolate + N-Formyl-GAR in the cytosol. 10-Formyltetrahydrofolate:5'-phosphoribosylglycinamide (EC 2.1.2.2), encoded by peg.975.
- 10-Formyltetrahydrofolate + AICAR <=> Tetrahydrofolate + FAICAR in the cytosol. 10-Formyltetrahydrofolate:5'-phosphoribosyl-5-amino-4- (EC 2.1.2.3), encoded by peg.976.
- H2O + IMP <=> FAICAR in the cytosol. IMP 1,2-hydrolase (decyclizing) (EC 2.1.2.3, 3.5.4.10), encoded by peg.976.
- H2O + ATP + L-Glutamine + N-Formyl-GAR => ADP + Phosphate + L-Glutamate + H+ + 5'-Phosphoribosylformylglycinamidine in the cytosol. 5'-Phosphoribosylformylglycinamide:L-glutamine amido-ligase (EC 6.3.5.3), encoded by peg.970 and peg.971 and peg.972.
- ATP + 5'-Phosphoribosylformylglycinamidine <=> ADP + Phosphate + H+ + AIR in the cytosol. 2-(Formamido)-N1-(5-phosphoribosyl)acetamidine cyclo-ligase (EC 6.3.3.1), encoded by peg.974.
- H+ + 5'-Phosphoribosyl-4-carboxy-5-aminoimidazole => CO2 + AIR in the cytosol. 1-(5-Phospho-D-ribosyl)-5-amino-4-imidazolecarboxylate carboxy-lyase (EC 4.1.1.21), encoded by peg.967 and peg.968.
- ATP + L-Aspartate + 5'-Phosphoribosyl-4-carboxy-5-aminoimidazole => ADP + Phosphate + 2 H+ + SAICAR in the cytosol. 1-(5-Phosphoribosyl)-5-amino-4-carboxyimidazole:L-aspartate ligase (EC 6.3.2.6), encoded by peg.969.
- SAICAR <=> Fumarate + AICAR in the cytosol. 1-(5'-Phosphoribosyl)-5-amino-4-(N-succinocarboxamide)-imidazole (EC 4.3.2.2), encoded by peg.2009.

Genes: peg.970, peg.971, peg.972, peg.974, peg.973, peg.371, peg.976, peg.967, peg.968, peg.975, peg.977, peg.2009, peg.969